A KEGG organism pathway
Organism: Vibrio mediterranei (Prokaryotes > Bacteria > other Gammaproteobacteria > Vibrio)
The steps and any description are KEGG's general ones. This genome's genes are matched to them by orthology.

Reaction sequence 1
1. beta-D-Glucose 6-phosphate => D-Glucono-1,5-lactone 6-phosphate. beta-D-Glucose 6-phosphate + NADP+ <=> D-Glucono-1,5-lactone 6-phosphate + NADPH + H+ (R02736, EC 1.1.1.363, 1.1.1.49). Catalysed by glucose-6-phosphate 1-dehydrogenase: BSZ05_16775. Alternatively: beta-D-Glucose 6-phosphate + NAD+ <=> D-Glucono-1,5-lactone 6-phosphate + NADH + H+ (R10907, EC 1.1.1.363, 1.1.1.388). Catalysed by glucose-6-phosphate 1-dehydrogenase: BSZ05_16775; NAD+ dependent glucose-6-phosphate dehydrogenase: BSZ05_17150.
2. D-Glucono-1,5-lactone 6-phosphate => 6-Phospho-D-gluconate. D-Glucono-1,5-lactone 6-phosphate + H2O <=> 6-Phospho-D-gluconate (R02035, EC 3.1.1.31). Catalysed by 6-phosphogluconolactonase: BSZ05_10575, BSZ05_17140.
3. 6-Phospho-D-gluconate => D-Ribulose 5-phosphate. 6-Phospho-D-gluconate + NADP+ <=> D-Ribulose 5-phosphate + CO2 + NADPH + H+ (R01528, EC 1.1.1.44). Catalysed by 6-phosphogluconate dehydrogenase: BSZ05_16770. Alternatively: 6-Phospho-D-gluconate + NAD+ <=> D-Ribulose 5-phosphate + CO2 + NADH + H+ (R10221, EC 1.1.1.343). Catalysed by 6-phosphogluconate dehydrogenase: BSZ05_16770.
4. D-Ribulose 5-phosphate <=> D-Xylulose 5-phosphate (R01529, EC 5.1.3.1). Catalysed by ribulose-phosphate 3-epimerase: BSZ05_03970, BSZ05_04820.
5. From the product of step 3: D-Ribulose 5-phosphate <=> D-Ribose 5-phosphate. D-Ribose 5-phosphate <=> D-Ribulose 5-phosphate (R01056, EC 5.3.1.6). Catalysed by ribose 5-phosphate isomerase A: BSZ05_08570; ribose 5-phosphate isomerase B: BSZ05_03965, BSZ05_16700.
6. D-Ribose 5-phosphate + D-Xylulose 5-phosphate <=> Sedoheptulose 7-phosphate + D-Glyceraldehyde 3-phosphate. Sedoheptulose 7-phosphate + D-Glyceraldehyde 3-phosphate <=> D-Ribose 5-phosphate + D-Xylulose 5-phosphate (R01641, EC 2.2.1.1). Catalysed by transketolase: BSZ05_08515, BSZ05_16340, BSZ05_20725.
7. Sedoheptulose 7-phosphate + D-Glyceraldehyde 3-phosphate <=> D-Erythrose 4-phosphate + D-Fructose 6-phosphate (R08575, EC 2.2.1.2). Catalysed by transaldolase: BSZ05_20730.
8. D-Erythrose 4-phosphate + D-Xylulose 5-phosphate <=> D-Fructose 6-phosphate + D-Glyceraldehyde 3-phosphate. D-Fructose 6-phosphate + D-Glyceraldehyde 3-phosphate <=> D-Erythrose 4-phosphate + D-Xylulose 5-phosphate (R01067, EC 2.2.1.1). Catalysed by transketolase: BSZ05_08515, BSZ05_16340, BSZ05_20725.
9. D-Fructose 6-phosphate <=> alpha-D-Glucose 6-phosphate. alpha-D-Glucose 6-phosphate <=> D-Fructose 6-phosphate (R13199, EC 5.3.1.9). Catalysed by glucose-6-phosphate isomerase: BSZ05_04675; glucose-6-phosphate isomerase, archaeal: BSZ05_19890.
10. alpha-D-Glucose 6-phosphate <=> beta-D-Glucose 6-phosphate (R02739, EC 5.3.1.9). Catalysed by glucose-6-phosphate isomerase: BSZ05_04675; glucose-6-phosphate isomerase, archaeal: BSZ05_19890.

Reaction sequence 2
1. Acetyl-CoA + Oxaloacetate <=> Citrate. Citrate + CoA <=> Acetyl-CoA + H2O + Oxaloacetate (R00351, EC 2.3.3.1, 2.3.3.5). Catalysed by citrate synthase: BSZ05_10270; 2-methylcitrate synthase: BSZ05_14250.
2. Citrate => Isocitrate. Citrate <=> cis-Aconitate + H2O (R01325, EC 4.2.1.3). Catalysed by aconitate hydratase 2 / 2-methylisocitrate dehydratase: BSZ05_03775. Then: Isocitrate <=> cis-Aconitate + H2O (R01900, EC 4.2.1.3). Catalysed by aconitate hydratase 2 / 2-methylisocitrate dehydratase: BSZ05_03775. Alternatively: Citrate <=> Isocitrate (R01324, EC 4.2.1.3). Catalysed by aconitate hydratase 2 / 2-methylisocitrate dehydratase: BSZ05_03775.
3. Isocitrate => 2-Oxoglutarate. Isocitrate + NADP+ <=> Oxalosuccinate + NADPH + H+ (R01899, EC 1.1.1.42). Catalysed by isocitrate dehydrogenase: BSZ05_00890. Then: Oxalosuccinate <=> 2-Oxoglutarate + CO2 (R00268, EC 1.1.1.42). Catalysed by isocitrate dehydrogenase: BSZ05_00890. Alternatively: Isocitrate + NADP+ <=> 2-Oxoglutarate + CO2 + NADPH + H+ (R00267, EC 1.1.1.42). Catalysed by isocitrate dehydrogenase: BSZ05_00890.
4. 2-Oxoglutarate + Enzyme N6-(lipoyl)lysine => [Dihydrolipoyllysine-residue succinyltransferase] S-succinyldihydrolipoyllysine. 2-Oxoglutarate + Thiamin diphosphate <=> 3-Carboxy-1-hydroxypropyl-ThPP + CO2 (R00621, EC 1.2.4.2). Catalysed by 2-oxoglutarate dehydrogenase E1 component: BSZ05_10295. Then: 3-Carboxy-1-hydroxypropyl-ThPP + Enzyme N6-(lipoyl)lysine <=> [Dihydrolipoyllysine-residue succinyltransferase] S-succinyldihydrolipoyllysine + Thiamin diphosphate (R03316, EC 1.2.4.2). Catalysed by 2-oxoglutarate dehydrogenase E1 component: BSZ05_10295. Alternatively: 2-Oxoglutarate + Enzyme N6-(lipoyl)lysine <=> [Dihydrolipoyllysine-residue succinyltransferase] S-succinyldihydrolipoyllysine + CO2 (R01700, EC 1.2.4.2). Catalysed by 2-oxoglutarate dehydrogenase E1 component: BSZ05_10295.
5. [Dihydrolipoyllysine-residue succinyltransferase] S-succinyldihydrolipoyllysine => Succinyl-CoA + Enzyme N6-(dihydrolipoyl)lysine. Succinyl-CoA + Enzyme N6-(dihydrolipoyl)lysine <=> CoA + [Dihydrolipoyllysine-residue succinyltransferase] S-succinyldihydrolipoyllysine (R02570, EC 2.3.1.61). Catalysed by 2-oxoglutarate dehydrogenase E2 component (dihydrolipoamide succinyltransferase): BSZ05_10300.
6. Enzyme N6-(dihydrolipoyl)lysine => Enzyme N6-(lipoyl)lysine. Enzyme N6-(dihydrolipoyl)lysine + NAD+ <=> Enzyme N6-(lipoyl)lysine + NADH + H+ (R07618, EC 1.8.1.4). Catalysed by dihydrolipoyl dehydrogenase: BSZ05_04125, BSZ05_17780.
7. Succinyl-CoA <=> Succinate. ATP + Succinate + CoA <=> ADP + Orthophosphate + Succinyl-CoA (R00405, EC 6.2.1.5). Catalysed by succinyl-CoA synthetase alpha subunit: BSZ05_10310; succinyl-CoA synthetase beta subunit: BSZ05_10305.
8. Succinate <=> Fumarate. Quinone + Succinate <=> Hydroquinone + Fumarate (R02164, EC 1.3.5.1). Catalysed by succinate dehydrogenase flavoprotein subunit: BSZ05_10285; succinate dehydrogenase iron-sulfur subunit: BSZ05_10290; succinate dehydrogenase cytochrome b subunit: BSZ05_10275; succinate dehydrogenase membrane anchor subunit: BSZ05_10280; succinate dehydrogenase flavoprotein subunit: BSZ05_07715; succinate dehydrogenase iron-sulfur subunit: BSZ05_07710; succinate dehydrogenase subunit C: BSZ05_07705; succinate dehydrogenase subunit D: BSZ05_07700.
9. Fumarate <=> (S)-Malate. (S)-Malate <=> Fumarate + H2O (R01082, EC 4.2.1.2). Catalysed by fumarate hydratase, class I: BSZ05_00080.
10. (S)-Malate <=> Oxaloacetate. (S)-Malate + NAD+ <=> Oxaloacetate + NADH + H+ (R00342, EC 1.1.1.37). Catalysed by malate dehydrogenase: BSZ05_09095.

Reaction sequence 3
1. Glycerone phosphate <=> D-Glyceraldehyde 3-phosphate. D-Glyceraldehyde 3-phosphate <=> Glycerone phosphate (R01015, EC 5.3.1.1). Catalysed by triosephosphate isomerase (TIM): BSZ05_07585.
2. D-Glyceraldehyde 3-phosphate <=> 3-Phospho-D-glyceroyl phosphate. D-Glyceraldehyde 3-phosphate + Orthophosphate + NAD+ <=> 3-Phospho-D-glyceroyl phosphate + NADH + H+ (R01061, EC 1.2.1.12). Catalysed by glyceraldehyde 3-phosphate dehydrogenase (phosphorylating): BSZ05_11610, BSZ05_15605.
3. 3-Phospho-D-glyceroyl phosphate <=> 3-Phospho-D-glycerate. ATP + 3-Phospho-D-glycerate <=> ADP + 3-Phospho-D-glyceroyl phosphate (R01512, EC 2.7.2.3). Catalysed by phosphoglycerate kinase: BSZ05_08530.
4. 3-Phospho-D-glycerate <=> 2-Phospho-D-glycerate. 2-Phospho-D-glycerate <=> 3-Phospho-D-glycerate (R01518, EC 5.4.2.12). Catalysed by 2,3-bisphosphoglycerate-independent phosphoglycerate mutase: BSZ05_07635.
5. 2-Phospho-D-glycerate <=> Phosphoenolpyruvate. 2-Phospho-D-glycerate <=> Phosphoenolpyruvate + H2O (R00658, EC 4.2.1.11). Catalysed by enolase 1/2/3: BSZ05_08710.
6. Phosphoenolpyruvate => Pyruvate. ATP + Pyruvate <=> ADP + Phosphoenolpyruvate (R00200, EC 2.7.1.40). Catalysed by pyruvate kinase: BSZ05_03985.

Reaction sequence 4
1. Oxaloacetate + Propanoyl-CoA <=> 2-Methylcitrate. 2-Methylcitrate + CoA <=> Propanoyl-CoA + Oxaloacetate + H2O (R00931, EC 2.3.3.5). Catalysed by 2-methylcitrate synthase: BSZ05_14250.
2. 2-Methylcitrate => 2-Methyl-trans-aconitate. 2-Methylcitrate <=> 2-Methyl-trans-aconitate + H2O (R11263, EC 4.2.1.117). Catalysed by 2-methylcitrate dehydratase (2-methyl-trans-aconitate forming): BSZ05_14255.
3. 2-Methyl-trans-aconitate <=> (Z)-But-2-ene-1,2,3-tricarboxylate (R11264, EC 5.3.3.-). Catalysed by 2-methylaconitate isomerase: BSZ05_02045, BSZ05_14260.
4. (Z)-But-2-ene-1,2,3-tricarboxylate <=> (2S,3R)-3-Hydroxybutane-1,2,3-tricarboxylate. (2S,3R)-3-Hydroxybutane-1,2,3-tricarboxylate <=> (Z)-But-2-ene-1,2,3-tricarboxylate + H2O (R04425, EC 4.2.1.99). Catalysed by aconitate hydratase 2 / 2-methylisocitrate dehydratase: BSZ05_03775.
5. (2S,3R)-3-Hydroxybutane-1,2,3-tricarboxylate <=> Succinate. (2S,3R)-3-Hydroxybutane-1,2,3-tricarboxylate <=> Pyruvate + Succinate (R00409, EC 4.1.3.30). Catalysed by isocitrate/methylisocitrate lyase: BSZ05_18895; methylisocitrate lyase: BSZ05_14245.
6. Succinate <=> Fumarate. Reaction R02164 (BSZ05_10285, BSZ05_10290, BSZ05_10275, BSZ05_10280, BSZ05_07715, BSZ05_07710, BSZ05_07705, BSZ05_07700), as in step 8 of reaction sequence 2.
7. Fumarate <=> (S)-Malate. Reaction R01082 (BSZ05_00080), as in step 9 of reaction sequence 2.
8. (S)-Malate <=> Oxaloacetate. Reaction R00342 (BSZ05_09095), as in step 10 of reaction sequence 2.

Reaction sequence 5
1. Acetyl-CoA + Oxaloacetate <=> Citrate. Reaction R00351 (BSZ05_10270, BSZ05_14250), as in step 1 of reaction sequence 2.
2. Citrate => cis-Aconitate. Reaction R01325 (BSZ05_03775), as in step 2 of reaction sequence 2.
3. cis-Aconitate => Isocitrate. Reaction R01900 (BSZ05_03775), as in step 2 of reaction sequence 2.
4. Isocitrate => Glyoxylate. Isocitrate <=> Succinate + Glyoxylate (R00479, EC 4.1.3.1). Catalysed by isocitrate/methylisocitrate lyase: BSZ05_18895.
5. Acetyl-CoA + Glyoxylate <=> (S)-Malate. (S)-Malate + CoA <=> Acetyl-CoA + H2O + Glyoxylate (R00472, EC 2.3.3.9). Catalysed by malate synthase: BSZ05_13395, BSZ05_18905.
6. (S)-Malate <=> Oxaloacetate. Reaction R00342 (BSZ05_09095), as in step 10 of reaction sequence 2.

Reaction sequence 6
1. beta-D-Glucose 6-phosphate => D-Glucono-1,5-lactone 6-phosphate. Reaction R02736 (BSZ05_16775), as in step 1 of reaction sequence 1.
2. D-Glucono-1,5-lactone 6-phosphate => 6-Phospho-D-gluconate. Reaction R02035 (BSZ05_10575, BSZ05_17140), as in step 2 of reaction sequence 1.
3. 6-Phospho-D-gluconate => 2-Dehydro-3-deoxy-6-phospho-D-gluconate. 6-Phospho-D-gluconate <=> 2-Dehydro-3-deoxy-6-phospho-D-gluconate + H2O (R02036, EC 4.2.1.12). Catalysed by phosphogluconate dehydratase: BSZ05_17555.
4. 2-Dehydro-3-deoxy-6-phospho-D-gluconate <=> D-Glyceraldehyde 3-phosphate + Pyruvate (R05605, EC 4.1.2.14). Catalysed by 2-dehydro-3-deoxyphosphogluconate aldolase / (4S)-4-hydroxy-2-oxoglutarate aldolase: BSZ05_17115, BSZ05_18465, BSZ05_18690, BSZ05_20325.

Reaction sequence 7
1. Glycine + Lipoylprotein <=> [Protein]-S8-aminomethyldihydrolipoyllysine + CO2 (R03425, EC 1.4.4.2). Catalysed by glycine cleavage system P protein (glycine dehydrogenase): BSZ05_24260.
2. [Protein]-S8-aminomethyldihydrolipoyllysine + Tetrahydrofolate <=> Dihydrolipoylprotein + 5,10-Methylenetetrahydrofolate + Ammonia (R04125, EC 2.1.2.10). Catalysed by glycine cleavage system T protein (aminomethyltransferase): gcvT (BSZ05_24240).
3. Dihydrolipoylprotein => Lipoylprotein. Dihydrolipoylprotein + NAD+ <=> Lipoylprotein + NADH + H+ (R03815, EC 1.8.1.4). Catalysed by dihydrolipoyl dehydrogenase: BSZ05_04125, BSZ05_17780.
4. From the substrate of step 2: Glycine + Tetrahydrofolate => Ammonia + 5,10-Methylenetetrahydrofolate. Glycine + Tetrahydrofolate + NAD+ <=> 5,10-Methylenetetrahydrofolate + Ammonia + CO2 + NADH + H+ (R01221, EC 1.4.1.27). Catalysed by glycine cleavage system P protein (glycine dehydrogenase): BSZ05_24260; dihydrolipoyl dehydrogenase: BSZ05_04125, BSZ05_17780; glycine cleavage system T protein (aminomethyltransferase): gcvT; glycine cleavage system H protein: BSZ05_24255.

Reaction sequence 8
1. 3-Phospho-D-glycerate => 3-Phosphonooxypyruvate. 3-Phospho-D-glycerate + NAD+ <=> 3-Phosphonooxypyruvate + NADH + H+ (R01513, EC 1.1.1.95). Catalysed by D-3-phosphoglycerate dehydrogenase / 2-oxoglutarate reductase: BSZ05_08565, BSZ05_13700, BSZ05_17110.
2. 3-Phosphonooxypyruvate => O-Phospho-L-serine. O-Phospho-L-serine + 2-Oxoglutarate <=> 3-Phosphonooxypyruvate + L-Glutamate (R04173, EC 2.6.1.52). Catalysed by phosphoserine aminotransferase: BSZ05_13695, BSZ05_15915.
3. O-Phospho-L-serine => L-Serine. O-Phospho-L-serine + H2O <=> L-Serine + Orthophosphate (R00582, EC 3.1.3.3). Catalysed by phosphoserine phosphatase: BSZ05_09755.

Reaction sequence 9
1. Pyruvate + Thiamin diphosphate => 2-(alpha-Hydroxyethyl)thiamine diphosphate. Pyruvate + Thiamin diphosphate <=> 2-(alpha-Hydroxyethyl)thiamine diphosphate + CO2 (R00014, EC 1.2.4.1). Catalysed by pyruvate dehydrogenase E1 component: BSZ05_04135.
2. 2-(alpha-Hydroxyethyl)thiamine diphosphate + Enzyme N6-(lipoyl)lysine <=> [Dihydrolipoyllysine-residue acetyltransferase] S-acetyldihydrolipoyllysine + Thiamin diphosphate (R03270, EC 1.2.4.1). Catalysed by pyruvate dehydrogenase E1 component: BSZ05_04135.
3. [Dihydrolipoyllysine-residue acetyltransferase] S-acetyldihydrolipoyllysine => Acetyl-CoA + Enzyme N6-(dihydrolipoyl)lysine. Acetyl-CoA + Enzyme N6-(dihydrolipoyl)lysine <=> CoA + [Dihydrolipoyllysine-residue acetyltransferase] S-acetyldihydrolipoyllysine (R02569, EC 2.3.1.12). Catalysed by pyruvate dehydrogenase E2 component (dihydrolipoyllysine-residue acetyltransferase): aceF (BSZ05_04130).
- Alternative to steps 1-3: Pyruvate => Acetyl-CoA. Pyruvate + CoA + NAD+ <=> Acetyl-CoA + CO2 + NADH + H+ (R00209, EC 1.2.1.104). Catalysed by pyruvate dehydrogenase E1 component: BSZ05_04135; dihydrolipoyl dehydrogenase: BSZ05_04125, BSZ05_17780; pyruvate dehydrogenase E2 component (dihydrolipoyllysine-residue acetyltransferase): aceF. Alternatively: 2 Reduced ferredoxin + Acetyl-CoA + CO2 + 2 H+ <=> 2 Oxidized ferredoxin + Pyruvate + CoA (R01196, EC 1.2.7.1). Catalysed by pyruvate-ferredoxin/flavodoxin oxidoreductase: BSZ05_11420. Alternatively: Pyruvate + CoA + Oxidized flavodoxin <=> Acetyl-CoA + CO2 + Reduced flavodoxin (R10866, EC 1.2.8.1). Catalysed by pyruvate-ferredoxin/flavodoxin oxidoreductase: BSZ05_11420.
4. Enzyme N6-(dihydrolipoyl)lysine => Enzyme N6-(lipoyl)lysine. Reaction R07618 (BSZ05_04125, BSZ05_17780), as in step 6 of reaction sequence 2.

Reaction sequence 10
1. L-Serine => O-Acetyl-L-serine. L-Serine + Acetyl-CoA <=> O-Acetyl-L-serine + CoA (R00586, EC 2.3.1.30). Catalysed by serine O-acetyltransferase: BSZ05_07655.
2. O-Acetyl-L-serine + Hydrogen sulfide => L-Cysteine. O-Acetyl-L-serine + Hydrogen sulfide <=> L-Cysteine + Acetate (R00897, EC 2.5.1.47). Catalysed by cysteine synthase: BSZ05_10540, BSZ05_11235, BSZ05_23260.

Reaction sequence 11
1. Acetyl-CoA <=> Acetyl phosphate. Acetyl-CoA + Orthophosphate <=> CoA + Acetyl phosphate (R00230, EC 2.3.1.8). Catalysed by phosphate acetyltransferase: BSZ05_18200; phosphate acetyltransferase: BSZ05_01470.
2. Acetyl phosphate <=> Acetate. ATP + Acetate <=> ADP + Acetyl phosphate (R00315, EC 2.7.2.1). Catalysed by acetate kinase: BSZ05_01465, BSZ05_23270.

Reaction sequence 12 (genes listed for only part of it)
1. CO2 + D-Ribulose 1,5-bisphosphate => 3-Phospho-D-glycerate. Reaction R00024. No gene is listed for this step.
2. 3-Phospho-D-glycerate <=> 3-Phospho-D-glyceroyl phosphate. Reaction R01512 (BSZ05_08530), as in step 3 of reaction sequence 3.
3. 3-Phospho-D-glyceroyl phosphate <=> D-Glyceraldehyde 3-phosphate. Reaction R01061 (BSZ05_11610, BSZ05_15605), as in step 2 of reaction sequence 3.
4. D-Glyceraldehyde 3-phosphate <=> Glycerone phosphate. Reaction R01015 (BSZ05_07585), as in step 1 of reaction sequence 3.
5. D-Glyceraldehyde 3-phosphate + Glycerone phosphate <=> D-Fructose 1,6-bisphosphate. D-Fructose 1,6-bisphosphate <=> Glycerone phosphate + D-Glyceraldehyde 3-phosphate (R01068, EC 4.1.2.13). Catalysed by fructose-bisphosphate aldolase, class II: BSZ05_08535, BSZ05_13635, BSZ05_18085, kbaY (BSZ05_23580).
6. D-Fructose 1,6-bisphosphate => D-Fructose 6-phosphate. D-Fructose 1,6-bisphosphate + H2O <=> D-Fructose 6-phosphate + Orthophosphate (R00762, EC 3.1.3.11). Catalysed by fructose-1,6-bisphosphatase II: BSZ05_07610, BSZ05_16705; fructose-1,6-bisphosphatase I: BSZ05_08195.
7. D-Fructose 6-phosphate + D-Glyceraldehyde 3-phosphate <=> D-Erythrose 4-phosphate + D-Xylulose 5-phosphate. Reaction R01067 (BSZ05_08515, BSZ05_16340, BSZ05_20725), as in step 8 of reaction sequence 1.
8. D-Erythrose 4-phosphate + Glycerone phosphate => Sedoheptulose 1,7-bisphosphate. Sedoheptulose 1,7-bisphosphate <=> Glycerone phosphate + D-Erythrose 4-phosphate (R01829, EC 4.1.2.13). Catalysed by fructose-bisphosphate aldolase, class II: BSZ05_08535, BSZ05_13635, BSZ05_18085, kbaY.
9. From the product of step 7: D-Erythrose 4-phosphate + D-Fructose 6-phosphate <=> Sedoheptulose 7-phosphate + D-Glyceraldehyde 3-phosphate. Reaction R08575 (BSZ05_20730), as in step 7 of reaction sequence 1.
10. From the product of step 8: Sedoheptulose 1,7-bisphosphate => Sedoheptulose 7-phosphate. Reaction R01845. No gene is listed for this step.
11. Sedoheptulose 7-phosphate + D-Glyceraldehyde 3-phosphate <=> D-Ribose 5-phosphate + D-Xylulose 5-phosphate. Reaction R01641 (BSZ05_08515, BSZ05_16340, BSZ05_20725), as in step 6 of reaction sequence 1.
12. D-Ribose 5-phosphate <=> D-Ribulose 5-phosphate. Reaction R01056 (BSZ05_08570, BSZ05_03965, BSZ05_16700), as in step 5 of reaction sequence 1.
13. From the product of step 11: D-Xylulose 5-phosphate <=> D-Ribulose 5-phosphate. Reaction R01529 (BSZ05_03970, BSZ05_04820), as in step 4 of reaction sequence 1.
14. D-Ribulose 5-phosphate => D-Ribulose 1,5-bisphosphate. ATP + D-Ribulose 5-phosphate <=> ADP + D-Ribulose 1,5-bisphosphate (R01523, EC 2.7.1.19). Catalysed by phosphoribulokinase: BSZ05_04770.

Reaction sequence 13 (genes listed for only part of it)
1. Acetyl-CoA <=> Pyruvate. Reaction R01196 (BSZ05_11420), as in the alternative to steps 1-3 of reaction sequence 9. Alternatively: Reaction R10866 (BSZ05_11420), as in the alternative to steps 1-3 of reaction sequence 9.
2. Pyruvate => Phosphoenolpyruvate. ATP + Pyruvate + H2O <=> AMP + Phosphoenolpyruvate + Orthophosphate (R00199, EC 2.7.9.2). Catalysed by pyruvate, water dikinase: BSZ05_15300.
3. Phosphoenolpyruvate => Oxaloacetate. Orthophosphate + Oxaloacetate <=> H2O + Phosphoenolpyruvate + CO2 (R00345, EC 4.1.1.31). Catalysed by phosphoenolpyruvate carboxylase: BSZ05_04915.
4. Oxaloacetate <=> (S)-Malate. Reaction R00342 (BSZ05_09095), as in step 10 of reaction sequence 2.
5. (S)-Malate <=> Fumarate. Reaction R01082 (BSZ05_00080), as in step 9 of reaction sequence 2.
6. Fumarate <=> Succinate. Reaction R02164 (BSZ05_10285, BSZ05_10290, BSZ05_10275, BSZ05_10280, BSZ05_07715, BSZ05_07710, BSZ05_07705, BSZ05_07700), as in step 8 of reaction sequence 2.
7. Succinate <=> Succinyl-CoA. Reaction R00405 (BSZ05_10310, BSZ05_10305), as in step 7 of reaction sequence 2.
8. Succinyl-CoA <=> 2-Oxoglutarate. Reaction R01197. No gene is listed for this step.
9. 2-Oxoglutarate <=> Isocitrate. Reaction R00267 (BSZ05_00890), as in step 3 of reaction sequence 2.
10. Isocitrate => cis-Aconitate. Reaction R01900 (BSZ05_03775), as in step 2 of reaction sequence 2.
11. cis-Aconitate => Citrate. Reaction R01325 (BSZ05_03775), as in step 2 of reaction sequence 2.
12. Citrate => (3S)-Citryl-CoA. Reaction R01322. No gene is listed for this step.
13. (3S)-Citryl-CoA => Oxaloacetate + Acetyl-CoA. Reaction R00354. No gene is listed for this step.

Reaction sequence 14 (genes listed for only part of it)
1. D-Ribulose 1,5-bisphosphate => 2-Phosphoglycolate + 3-Phospho-D-glycerate. Reaction R03140. No gene is listed for this step.
2. 2-Phosphoglycolate => Glycolate. Reaction R01334. No gene is listed for this step.
3. Glycolate + Oxygen => Glyoxylate + Hydrogen peroxide. Reaction R00475. No gene is listed for this step.
4. Hydrogen peroxide => Oxygen. 2 Hydrogen peroxide <=> Oxygen + 2 H2O (R00009, EC 1.11.1.6). Catalysed by catalase: BSZ05_19540.
5. From the product of step 3: Glyoxylate + L-Glutamate => 2-Oxoglutarate + Glycine. Glycine + 2-Oxoglutarate <=> Glyoxylate + L-Glutamate (R00372, EC 2.6.1.44). Catalysed by alanine-glyoxylate transaminase / serine-glyoxylate transaminase / serine-pyruvate transaminase: BSZ05_04615.
- Alternative to step 5: Glyoxylate => Glycine. L-Alanine + Glyoxylate <=> Pyruvate + Glycine (R00369, EC 2.6.1.44). Catalysed by alanine-glyoxylate transaminase / serine-glyoxylate transaminase / serine-pyruvate transaminase: BSZ05_04615.
6. Glycine => L-Serine. 5,10-Methylenetetrahydrofolate + Glycine + H2O <=> Tetrahydrofolate + L-Serine (R00945, EC 2.1.2.1). Catalysed by glycine hydroxymethyltransferase: glyA (BSZ05_10090), BSZ05_13990, glyA (BSZ05_24250).
7. L-Serine + Glyoxylate <=> Hydroxypyruvate + Glycine (R00588, EC 2.6.1.45). Catalysed by alanine-glyoxylate transaminase / serine-glyoxylate transaminase / serine-pyruvate transaminase: BSZ05_04615.
8. Hydroxypyruvate => D-Glycerate. D-Glycerate + NAD+ <=> Hydroxypyruvate + NADH + H+ (R01388, EC 1.1.1.29). Catalysed by glycerate dehydrogenase: BSZ05_09065.
9. D-Glycerate => 3-Phospho-D-glycerate. Reaction R01514. No gene is listed for this step.
10. From the product of step 7: Glycine => Ammonia. Reaction R01221 (BSZ05_24260, BSZ05_04125, BSZ05_17780, gcvT, BSZ05_24255), as in step 4 of reaction sequence 7.

Further reactions
- Acetyl-CoA => Malonyl-CoA. ATP + Acetyl-CoA + HCO3- <=> ADP + Orthophosphate + Malonyl-CoA (R00742, EC 6.4.1.2). Catalysed by acetyl-CoA carboxylase, biotin carboxylase subunit: BSZ05_07345; acetyl-CoA carboxylase carboxyl transferase subunit alpha: BSZ05_02775; acetyl-CoA carboxylase carboxyl transferase subunit beta: BSZ05_11505, BSZ05_24290; acetyl-CoA carboxylase biotin carboxyl carrier protein: BSZ05_07350.
- 3-Hydroxypropionyl-CoA => Propenoyl-CoA. 3-Hydroxypropionyl-CoA <=> Propenoyl-CoA + H2O (R03045, EC 4.2.1.17). Catalysed by 3-hydroxyacyl-CoA dehydrogenase / enoyl-CoA hydratase / 3-hydroxybutyryl-CoA epimerase: BSZ05_01580; 3-hydroxyacyl-CoA dehydrogenase / enoyl-CoA hydratase / 3-hydroxybutyryl-CoA epimerase / enoyl-CoA isomerase: BSZ05_06430.
- Crotonoyl-CoA <=> (S)-3-Hydroxybutanoyl-CoA. (S)-3-Hydroxybutanoyl-CoA <=> Crotonoyl-CoA + H2O (R03026, EC 4.2.1.17). Catalysed by 3-hydroxyacyl-CoA dehydrogenase / enoyl-CoA hydratase / 3-hydroxybutyryl-CoA epimerase: BSZ05_01580; 3-hydroxyacyl-CoA dehydrogenase / enoyl-CoA hydratase / 3-hydroxybutyryl-CoA epimerase / enoyl-CoA isomerase: BSZ05_06430.
- (S)-3-Hydroxybutanoyl-CoA <=> Acetoacetyl-CoA. (S)-3-Hydroxybutanoyl-CoA + NAD+ <=> Acetoacetyl-CoA + NADH + H+ (R01975, EC 1.1.1.35). Catalysed by 3-hydroxyacyl-CoA dehydrogenase / enoyl-CoA hydratase / 3-hydroxybutyryl-CoA epimerase: BSZ05_01580; 3-hydroxyacyl-CoA dehydrogenase / enoyl-CoA hydratase / 3-hydroxybutyryl-CoA epimerase / enoyl-CoA isomerase: BSZ05_06430.
- Acetoacetyl-CoA <=> Acetyl-CoA. 2 Acetyl-CoA <=> CoA + Acetoacetyl-CoA (R00238, EC 2.3.1.9). Catalysed by acetyl-CoA C-acetyltransferase: BSZ05_13585, BSZ05_14160, BSZ05_21775.
- Acetoacetyl-CoA <=> (R)-3-Hydroxybutanoyl-CoA. (R)-3-Hydroxybutanoyl-CoA + NADP+ <=> Acetoacetyl-CoA + NADPH + H+ (R01977, EC 1.1.1.36). Catalysed by acetoacetyl-CoA reductase: BSZ05_14155.
- D-Fructose 6-phosphate => D-Fructose 1,6-bisphosphate. ATP + D-Fructose 6-phosphate <=> ADP + D-Fructose 1,6-bisphosphate (R00756, EC 2.7.1.11). Catalysed by 6-phosphofructokinase 1: BSZ05_07580.
- (S)-Malate <=> Pyruvate. (S)-Malate + NAD+ <=> Pyruvate + CO2 + NADH + H+ (R00214, EC 1.1.1.38). Catalysed by malate dehydrogenase (oxaloacetate-decarboxylating): BSZ05_15840.
- Acetate => Acetyl-CoA. ATP + Acetate + CoA <=> AMP + Diphosphate + Acetyl-CoA (R00235, EC 6.2.1.1). Catalysed by acetyl-CoA synthetase: BSZ05_07360.
- Formate + Tetrahydrofolate => 10-Formyltetrahydrofolate. Tetrahydrofolate + Formate + ATP <=> ADP + Orthophosphate + 10-Formyltetrahydrofolate (R00943, EC 6.3.4.3). Catalysed by formate--tetrahydrofolate ligase: BSZ05_21695.
- 10-Formyltetrahydrofolate => 5,10-Methenyltetrahydrofolate. 5,10-Methenyltetrahydrofolate + H2O <=> 10-Formyltetrahydrofolate + H+ (R01655, EC 3.5.4.9). Catalysed by methylenetetrahydrofolate dehydrogenase (NADP+) / methenyltetrahydrofolate cyclohydrolase: BSZ05_10460.
- 5,10-Methenyltetrahydrofolate => 5,10-Methylenetetrahydrofolate. 5,10-Methylenetetrahydrofolate + NADP+ <=> 5,10-Methenyltetrahydrofolate + NADPH (R01220, EC 1.5.1.5). Catalysed by methylenetetrahydrofolate dehydrogenase (NADP+) / methenyltetrahydrofolate cyclohydrolase: BSZ05_10460.
- 5,10-Methylenetetrahydrofolate => 5-Methyltetrahydrofolate. 5-Methyltetrahydrofolate + NAD+ <=> 5,10-Methylenetetrahydrofolate + NADH + H+ (R07168, EC 1.5.1.54). Catalysed by methylenetetrahydrofolate reductase (NADH): BSZ05_04925.
- 3-Oxopropanoate => Acetyl-CoA. 3-Oxopropanoate + CoA + NAD+ <=> Acetyl-CoA + CO2 + NADH + H+ (R00705, EC 1.2.1.18, 1.2.1.27). Catalysed by malonate-semialdehyde dehydrogenase (acetylating) / methylmalonate-semialdehyde dehydrogenase: BSZ05_13685, BSZ05_21045, BSZ05_21780, BSZ05_23805.
- 3-Oxopropanoate => Acetyl-CoA. 3-Oxopropanoate + CoA + NADP+ <=> Acetyl-CoA + CO2 + NADPH + H+ (R00706, EC 1.2.1.18). Catalysed by malonate-semialdehyde dehydrogenase (acetylating) / methylmalonate-semialdehyde dehydrogenase: BSZ05_13685, BSZ05_21045, BSZ05_21780, BSZ05_23805.
- 2-Dehydro-3-deoxy-D-gluconate => 2-Dehydro-3-deoxy-6-phospho-D-gluconate. ATP + 2-Dehydro-3-deoxy-D-gluconate <=> ADP + 2-Dehydro-3-deoxy-6-phospho-D-gluconate (R01541, EC 2.7.1.45). Catalysed by 2-dehydro-3-deoxygluconokinase: BSZ05_18470, BSZ05_18695, BSZ05_20320.
- Oxaloacetate => Phosphoenolpyruvate. ATP + Oxaloacetate <=> ADP + Phosphoenolpyruvate + CO2 (R00341, EC 4.1.1.49). Catalysed by phosphoenolpyruvate carboxykinase (ATP): BSZ05_07160.
- (S)-Malate <=> Pyruvate + CO2. (S)-Malate + NADP+ <=> Pyruvate + CO2 + NADPH + H+ (R00216, EC 1.1.1.40). Catalysed by malate dehydrogenase (oxaloacetate-decarboxylating)(NADP+): BSZ05_04945.
- D-Ribose 5-phosphate <=> 5-Phospho-alpha-D-ribose 1-diphosphate. ATP + D-Ribose 5-phosphate <=> AMP + 5-Phospho-alpha-D-ribose 1-diphosphate (R01049, EC 2.7.6.1). Catalysed by ribose-phosphate pyrophosphokinase: BSZ05_10685.
- Succinate semialdehyde <=> 4-Hydroxybutanoic acid. 4-Hydroxybutanoic acid + NAD+ <=> Succinate semialdehyde + NADH + H+ (R01644, EC 1.1.1.61). Catalysed by 4-hydroxybutyrate dehydrogenase / sulfolactaldehyde 3-reductase: BSZ05_23595.
- Crotonoyl-CoA => Butanoyl-CoA. Butanoyl-CoA + NAD+ <=> Crotonoyl-CoA + NADH + H+ (R01171, EC 1.3.1.44). Catalysed by enoyl-[acyl-carrier protein] reductase / trans-2-enoyl-CoA reductase (NAD+): BSZ05_15985, BSZ05_23180.
- 2-Oxoglutarate => Succinyl-CoA. 2-Oxoglutarate + CoA + NAD+ <=> Succinyl-CoA + CO2 + NADH + H+ (R08549, EC 1.2.1.105). Catalysed by 2-oxoglutarate dehydrogenase E1 component: BSZ05_10295; dihydrolipoyl dehydrogenase: BSZ05_04125, BSZ05_17780; 2-oxoglutarate dehydrogenase E2 component (dihydrolipoamide succinyltransferase): BSZ05_10300.
- alpha-D-Glucose 6-phosphate <=> beta-D-Fructose 6-phosphate (R02740, EC 5.3.1.9). Catalysed by glucose-6-phosphate isomerase: BSZ05_04675; glucose-6-phosphate isomerase, archaeal: BSZ05_19890.
- L-Serine => Ammonia + Pyruvate. L-Serine <=> Pyruvate + Ammonia (R00220, EC 4.3.1.17, 4.3.1.19). Catalysed by L-serine dehydratase: BSZ05_00010, BSZ05_00140, BSZ05_16780; threonine dehydratase: BSZ05_06200.
- Ammonia => Carbamoyl phosphate. ATP + Ammonia + HCO3- <=> ADP + Carbamoyl phosphate + H2O (R00150, EC 2.7.2.2). Catalysed by carbamate kinase: BSZ05_18620, BSZ05_21340.
- Formate => CO2. Formate + NAD+ <=> H+ + CO2 + NADH (R00519, EC 1.17.1.9). Catalysed by formate dehydrogenase major subunit: BSZ05_10765, BSZ05_14615; formate dehydrogenase iron-sulfur subunit: BSZ05_14620; formate dehydrogenase subunit gamma: BSZ05_14625.
- D-Gluconic acid => 6-Phospho-D-gluconate. ATP + D-Gluconic acid <=> ADP + 6-Phospho-D-gluconate (R01737, EC 2.7.1.12). Catalysed by gluconokinase: idnK (BSZ05_17550).
- Formaldehyde => Formate. S-Formylglutathione + H2O <=> Formate + Glutathione (R00527, EC 3.1.2.12). Catalysed by S-formylglutathione hydrolase: BSZ05_02925.
- Formaldehyde => Formate. S-(Hydroxymethyl)glutathione + NAD+ <=> S-Formylglutathione + NADH + H+ (R06983, EC 1.1.1.284). Catalysed by S-(hydroxymethyl)glutathione dehydrogenase / alcohol dehydrogenase: BSZ05_02920.

This pathway is Carbon metabolism - Vibrio mediterranei.
KEGG pathway vsh01200
Class: Pathway map

Carbon metabolism is the most basic aspect of life. This map presents an overall view of central carbon metabolism, where the number of carbons is shown for each compound denoted by a circle, excluding a cofactor (CoA, CoM, THF, or THMPT) that is replaced by an asterisk. The map contains carbon utilization pathways of glycolysis (map00010), pentose phosphate pathway (map00030), and citrate cycle (map00020), and six known carbon fixation pathways (map00710 and map00720) as well as some pathways of methane metabolism (map00680). The six carbon fixation pathways are: (1) reductive pentose phosphate cycle (Calvin cycle) in plants and cyanobacteria that perform oxygenic photosynthesis, (2) reductive citrate cycle in photosynthetic green sulfur bacteria and some chemolithoautotrophs, (3) 3-hydroxypropionate bi-cycle in photosynthetic green nonsulfur bacteria, two variants of 4-hydroxybutyrate pathways in Crenarchaeota called (4) hydroxypropionate-hydroxybutyrate cycle and (5) dicarboxylate-hydroxybutyrate cycle, and (6) reductive acetyl-CoA pathway in methanogenic bacteria.

Modules complete in this genome
- Serine biosynthesis, glycerate-3P => serine (M00020)
- Cysteine biosynthesis, serine => cysteine (M00021)
- Citrate cycle, first carbon oxidation, oxaloacetate => 2-oxoglutarate (M00010)
- Citrate cycle, second carbon oxidation, 2-oxoglutarate => oxaloacetate (M00011)
- Glyoxylate cycle (M00012)
- Glycolysis, core module involving three-carbon compounds (M00002)
- Pentose phosphate pathway (Pentose phosphate cycle) (M00004)
- PRPP biosynthesis, ribose-5P => PRPP (M00005)
- Pentose phosphate pathway, oxidative phase, glucose-6P => ribulose-5P (M00006)
- Pentose phosphate pathway, non-oxidative phase, fructose-6P => ribose-5P (M00007)
- Entner-Doudoroff pathway, glucose-6P => glyceraldehyde-3P + pyruvate (M00008)
- Citrate cycle (TCA cycle, Krebs cycle) (M00009)
- Glycine cleavage system (M00621)
- Phosphate acetyltransferase-acetate kinase pathway, acetyl-CoA => acetate (M00579)
- CAM (Crassulacean acid metabolism), dark (M00168)
- Pyruvate oxidation, pyruvate => acetyl-CoA (M00307)
- Methylcitrate cycle (M00982)
